A KEGG organism pathway
Organism: Campylobacter jejuni RM1221 (Prokaryotes > Bacteria > Campylobacterota > Campylobacter)
Derived from the reference map by orthology, which does not show that the pathway is active here.

Reaction sequence 1 (genes listed for only part of it)
1. Tetrahydrofolate <=> 5,10-Methylenetetrahydrofolate. 5,10-Methylenetetrahydrofolate + Glycine + H2O <=> Tetrahydrofolate + L-Serine (R00945, EC 2.1.2.1). Catalysed by glycine hydroxymethyltransferase: glyA (CJE0451).
2. 5,10-Methylenetetrahydrofolate <=> 5,10-Methenyltetrahydrofolate. 5,10-Methylenetetrahydrofolate + NADP+ <=> 5,10-Methenyltetrahydrofolate + NADPH (R01220, EC 1.5.1.5). Catalysed by methylenetetrahydrofolate dehydrogenase (NADP+) / methenyltetrahydrofolate cyclohydrolase: folD (CJE0942).
3. 5,10-Methenyltetrahydrofolate <=> 10-Formyltetrahydrofolate. 5,10-Methenyltetrahydrofolate + H2O <=> 10-Formyltetrahydrofolate + H+ (R01655, EC 3.5.4.9). Catalysed by methylenetetrahydrofolate dehydrogenase (NADP+) / methenyltetrahydrofolate cyclohydrolase: folD.
4. 10-Formyltetrahydrofolate <=> Tetrahydrofolate. Reaction R00943. No gene is listed for this step.

Further reactions
  5,10-Methylenetetrahydrofolate <=> Tetrahydrofolate. 5,10-Methylenetetrahydrofolate + dUMP + NADPH + H+ <=> Tetrahydrofolate + dTMP + NADP+ (R06613, EC 2.1.1.148). Catalysed by thymidylate synthase (FAD): thyX (CJE0026).
  5,10-Methylenetetrahydrofolate => 5-Methyltetrahydrofolate. 5-Methyltetrahydrofolate + NAD+ <=> 5,10-Methylenetetrahydrofolate + NADH + H+ (R07168, EC 1.5.1.54). Catalysed by methylenetetrahydrofolate reductase (NADH): metF (CJE1336).
  Folinic acid => 5,10-Methenyltetrahydrofolate. ATP + Folinic acid + H+ <=> ADP + Orthophosphate + 5,10-Methenyltetrahydrofolate (R02301, EC 6.3.3.2). Catalysed by 5-formyltetrahydrofolate cyclo-ligase: CJE1342.
  5,10-Methenyltetrahydrofolate => Tetrahydrofolate. 5'-Phosphoribosylglycinamide + 5,10-Methenyltetrahydrofolate + H2O <=> 5'-Phosphoribosyl-N-formylglycinamide + Tetrahydrofolate (R04326, EC 2.1.2.2). Catalysed by phosphoribosylglycinamide formyltransferase 1: purN (CJE0180), CJE1515.
  10-Formyltetrahydrofolate => Tetrahydrofolate. 10-Formyltetrahydrofolate + H2O <=> Formate + Tetrahydrofolate (R00944, EC 3.5.1.10). Catalysed by formyltetrahydrofolate deformylase: purU (CJE0881).
  10-Formyltetrahydrofolate => Tetrahydrofolate. L-Methionyl-tRNA + 10-Formyltetrahydrofolate <=> Tetrahydrofolate + N-Formylmethionyl-tRNA (R03940, EC 2.1.2.9). Catalysed by methionyl-tRNA formyltransferase: fmt (CJE0093), CJE1498.
  10-Formyltetrahydrofolate <=> Tetrahydrofolate. 10-Formyltetrahydrofolate + 5'-Phosphoribosylglycinamide <=> Tetrahydrofolate + 5'-Phosphoribosyl-N-formylglycinamide (R04325, EC 2.1.2.2). Catalysed by phosphoribosylglycinamide formyltransferase 1: purN, CJE1515.
  10-Formyltetrahydrofolate <=> Tetrahydrofolate. 10-Formyltetrahydrofolate + 1-(5'-Phosphoribosyl)-5-amino-4-imidazolecarboxamide <=> Tetrahydrofolate + 1-(5'-Phosphoribosyl)-5-formamido-4-imidazolecarboxamide (R04560, EC 2.1.2.3). Catalysed by phosphoribosylaminoimidazolecarboxamide formyltransferase / IMP cyclohydrolase: purH (CJE1033).

The pathway described above: One carbon pool by folate - Campylobacter jejuni RM1221
KEGG pathway cjr00670
Class: Metabolism > Metabolism of cofactors and vitamins
